Lactobacillus delbrueckii subsp. bulgaricus (Tjmoutinho/Lactobacillus): Geraniol degradation
Organism: Lactobacillus delbrueckii subsp. bulgaricus
3 reactions and 1 gene.
The model file names no subsystems; reactions are grouped by the subsystem or pathway that their identifiers have in BiGG, VMH, KEGG or MetaCyc, so a group may be only a fragment of its pathway.

- H2O + NAD + Geranial <=> NADH + 2 H+ + Geranic acid in the cytosol. rxn07875 (EC 1.2.1.-, 1.2.1.86), encoded by 1585_._15_._peg_._417.
- H2O + NAD + (R)-(+)-Citronellal <=> NADH + 2 H+ + Citronellate in the cytosol. rxn07876 (EC 1.2.1.-), encoded by 1585_._15_._peg_._417.
- H2O + NAD + (S)-(-)-Citronellal <=> NADH + 2 H+ + Citronellate in the cytosol. rxn07885 (EC 1.2.1.-), encoded by 1585_._15_._peg_._417.